Purine catabolism in Pseudomonas fragi A22
Subsystem of AGORA2 Pseudomonas fragi A22, a genome-scale metabolic model of Pseudomonas fragi A22, version 2.01. It holds 13 reactions and 12 genes.
Reactions are grouped by the subsystem they have in other AGORA2 strains.

1. 5aizc decarboxylase, EC 4.1.1.21
   5-amino-1-(5-phospho-D-ribosyl)imidazole-4-carboxylate + H+ → 5-amino-1-(5-phospho-D-ribosyl)imidazole + CO2  (cytoplasm)
   Genes: (O5G_RS0119770 and O5G_RS0119765) or O5G_RS0119770 or O5G_RS0119765

2. Adenosine Deaminase, EC 3.5.4.4
   Adenosine + H2O + H+ → Inosine + Ammonium  (cytoplasm)
   Genes: O5G_RS0109315

3. Purine-Nucleoside Phosphorylase (Inosine), EC 2.4.2.1, 2.4.2.15
   Inosine + phosphate ⇌ Hypoxanthine + alpha-D-Ribose 1-phosphate  (cytoplasm)
   Genes: O5G_RS0116065

4. Purine-Nucleoside Phosphorylase (Deoxyinosine), EC 2.4.2.1, 2.4.2.4
   Deoxyinosine + phosphate ⇌ 2-Deoxy-D-ribose 1-phosphate + Hypoxanthine  (cytoplasm)
   Genes: O5G_RS0116065

5. Purine-Nucleoside Phosphorylase (Deoxyadenosine), EC 2.4.2.1
   2-deoxyadenosine + phosphate ⇌ 2-Deoxy-D-ribose 1-phosphate + Adenine  (cytoplasm)
   Genes: O5G_RS0116065

6. Purine-Nucleoside Phosphorylase (Deoxyguanosine), EC 2.4.2.1, 2.4.2.4
   Deoxyguanosine + phosphate ⇌ 2-Deoxy-D-ribose 1-phosphate + Guanine  (cytoplasm)
   Genes: O5G_RS0116065

7. Guanine Deaminase, EC 3.5.4.3
   Guanine + H2O + H+ → Ammonium + Xanthine  (cytoplasm)
   Genes: O5G_RS0108755

8. xanthine phosphoribosyltransferase, EC 2.4.2.22, 2.4.2.8
   5-Phospho-alpha-D-ribose 1-diphosphate + Xanthine → Diphosphate + Xanthosine 5-phosphate  (cytoplasm)
   Genes: O5G_RS0107480 or O5G_RS0115805

9. Xanthine:NAD+ Oxidoreductase, EC 1.17.1.4
   H2O + NAD+ + Xanthine → H+ + NADH + Urate  (cytoplasm)
   Genes: O5G_RS0108745 and O5G_RS0108740 and O5G_RS0108740

10. Purine-Nucleoside Phosphorylase (Guanosine), EC 2.4.2.1, 2.4.2.15
   Guanosine + phosphate ⇌ Guanine + alpha-D-Ribose 1-phosphate  (cytoplasm)
   Genes: O5G_RS0116065

11. adenosine hydrolase, EC 3.2.2.8
   Adenosine + H2O → Adenine + D-ribose  (cytoplasm)
   Genes: O5G_RS0111420

12. Allantoate amidinohydrolase, EC 3.5.3.4
   allantoate + H2O ⇌ (-)-Ureidoglycolate + Urea  (cytoplasm)
   Genes: O5G_RS0111815

13. 5-Nucleotidase (IMP), EC 3.1.3.5, 3.1.3.99
   H2O + IMP → Inosine + phosphate  (cytoplasm)
   Genes: O5G_RS0118945

Genes: O5G_RS0119770, O5G_RS0119765, O5G_RS0109315, O5G_RS0111420, O5G_RS0111815, O5G_RS0108755, O5G_RS0118945, O5G_RS0116065, O5G_RS0107480, O5G_RS0115805, O5G_RS0108745, O5G_RS0108740